# C5-Branched dibasic acid metabolism - Clostridium acetobutylicum ATCC 824
KEGG pathway cac00660
Organism: Clostridium acetobutylicum ATCC 824 (Prokaryotes > Bacteria > Clostridia > Clostridium)
The steps and any description are KEGG's general ones. This genome's genes are matched to them by orthology.
Class: Metabolism > Carbohydrate metabolism

## Isoleucine biosynthesis, pyruvate => 2-oxobutanoate (module M00535, partly present)
1. Pyruvate => (R)-2-Methylmalate. Reaction R07399. No gene is listed for this step.
2. (R)-2-Methylmalate <=> 2-Methylmaleate. (R)-2-Methylmalate <=> 2-Methylmaleate + H2O (R03896, EC 4.2.1.35). Catalysed by 3-isopropylmalate/(R)-2-methylmalate dehydratase large subunit: leuC (CA_C3173); 3-isopropylmalate/(R)-2-methylmalate dehydratase small subunit: leuD (CA_C3172).
3. 2-Methylmaleate <=> D-erythro-3-Methylmalate. 2-Methylmaleate + H2O <=> D-erythro-3-Methylmalate (R03898, EC 4.2.1.35). Catalysed by 3-isopropylmalate/(R)-2-methylmalate dehydratase large subunit: leuC; 3-isopropylmalate/(R)-2-methylmalate dehydratase small subunit: leuD.
4. D-erythro-3-Methylmalate <=> 2-Oxobutanoate. 2-Oxobutanoate + CO2 + NADH + H+ <=> D-erythro-3-Methylmalate + NAD+ (R00994, EC 1.1.1.85). Catalysed by 3-isopropylmalate dehydrogenase: leuB (CA_C3171).

## Further reactions
* Pyruvate => (S)-2-Acetolactate. (S)-2-Acetolactate + CO2 <=> 2 Pyruvate (R00226, EC 2.2.1.6). Catalysed by acetolactate synthase I/II/III large subunit: ilvB (CA_C3169), alsS (CA_C3652); acetolactate synthase I/III small subunit: ilvN (CA_C3176).
* (S)-2-Acetolactate => (R)-Acetoin. (S)-2-Acetolactate <=> (R)-Acetoin + CO2 (R02948, EC 4.1.1.5). Catalysed by acetolactate decarboxylase: CA_C2967.
